AGORA 1.03 Lactobacillus brevis subsp. gravesensis ATCC 27305: genome-scale metabolic model of Lactobacillus brevis subsp. gravesensis ATCC 27305
AGORA reconstructs the metabolism of human gut microbes semi-automatically (Magnusdottir et al. 2017, PMID 27893703).

The model has 1187 reactions, 1061 metabolites and 793 genes. Metabolites by compartment: cytosol 925, extracellular space 136.

Subsystems (reactions, genes):
- Transport, extracellular: 144, 132
- Exchange/demand reaction: 143, 121
- Glycerophospholipid metabolism: 141, 23
- Fatty acid synthesis: 115, 11
- Nucleotide interconversion: 66, 31
- Cell wall biosynthesis: 66, 32
- Glycolysis/gluconeogenesis: 25, 32
- Pyrimidine synthesis: 25, 15
- Valine, leucine, and isoleucine metabolism: 22, 13
- Methionine and cysteine metabolism: 20, 18
- Arginine and proline metabolism: 20, 29
- Glycine, serine, alanine, and threonine metabolism: 20, 28
- Pentose phosphate pathway: 20, 26
- Folate metabolism: 19, 10
- Peptide metabolism: 18, 2
- Pyruvate metabolism: 16, 26
- Starch and sucrose metabolism: 16, 11
- Purine catabolism: 15, 13
- NAD metabolism: 14, 12
- Histidine metabolism: 13, 14
- Pentose and glucuronate interconversions: 11, 18
- Purine synthesis: 11, 13
- Phenylalanine metabolism: 11, 12
- Tryptophan metabolism: 10, 10
- Glyoxylate and dicarboxylate metabolism: 10, 5
- Aminosugar metabolism: 9, 9
- Alanine and aspartate metabolism: 9, 17
- Vitamin B6 metabolism: 8, 8
- Fatty acid oxidation: 8, 4
- Lysine metabolism: 8, 8
- Citric acid cycle: 8, 5
- CoA synthesis: 8, 10
- Reactions with no subsystem: 8, 13
- Glutamate metabolism: 7, 7
- Butanoate metabolism: 7, 7
- Vitamin B12 metabolism: 7, 5
- Galactose metabolism: 7, 10
- Thiamine metabolism: 7, 16
- Plant polysaccharide degradation: 6, 10
- Pyrimidine catabolism: 6, 5
- Urea cycle: 5, 8
- Terpenoid backbone biosynthesis: 5, 3
- Squalene and cholesterol synthesis: 5, 5
- Fructose and mannose metabolism: 5, 8
- Heme synthesis: 5, 5
- Vitamin B2 metabolism: 5, 10
- Nucleotide salvage pathway: 4, 5
- Ubiquinone and other terpenoid-quinone biosynthesis: 4, 4
- Cholesterol metabolism: 4, 2
- Sulfur metabolism: 3, 7
- Benzoate degradation: 3, 4
- Inositol phosphate metabolism: 3, 1
- Tyrosine metabolism: 3, 3
- Unassigned: 3, 2
- Methane metabolism: 2, 2
- Glutathione metabolism: 2, 6
- Biotin metabolism: 2, 3
- Lipopolysaccharide biosynthesis: 2, 2
- tRNA Charging: 2, 2
- Propanoate metabolism: 2, 3
- Others: 2, 1
- Tropane, piperidine and pyridine alkaloid biosynthesis: 1, 0
- Phosphonate and phosphinate metabolism: 1, 1
- Aminobenzoate degradation: 1, 1
- Nitrogen metabolism: 1, 0
- Tetrahydrobiopterin metabolism: 1, 1
- Miscellaneous: 1, 0
- Biosynthesis of siderophore group nonribosomal peptides: 1, 1
- Aminophosphonate metabolism: 1, 1
- Oxidative phosphorylation: 1, 1
- Lipoate metabolism: 1, 8
- Nucleotide sugar metabolism: 1, 1
- ROS detoxification: 1, 2

Biomass reaction biomass525: 0.0078094 acyl carrier protein + 0.092476 Peptidoglycan polymer (n subunits) + 0.50006 L-alanine + 0.0078094 S-Adenosyl-L-methionine + 0.28827 L-argininium(1+) + 0.23468 L-asparagine + 0.23468 L-aspartate(1-) + 40.1701 ATP + 0.0078094 calcium(2+) + 0.0078094 Chloride + 0.0078094 Coenzyme A + 0.0078094 Co2+ + 0.12988 CTP + 0.0078094 Cu2+ + 0.08898 L-cysteine + 0.011747 dATP + 0.011747 dCTP + 0.011747 dGTP + DNA replication + 0.011747 dTTP + 0.0078094 Flavin adenine dinucleotide oxidized + 0.0078094 Fe2+ + 0.0078094 Fe3+ + 0.25601 L-glutamine + 0.25601 L-glutamate(1-) + 0.5958 Glycine + 0.2091 GTP + 34.7965 Water + 0.092623 L-histidine + 0.28255 L-isoleucine + 0.0078094 potassium + 0.43866 L-leucine + 0.33355 L-lysinium(1+) + 0.14934 L-methionine + 0.0078094 magnesium + 0.0078094 Mn2+ + 0.0078094 Nicotinamide adenine dinucleotide + 0.0078094 Nicotinamide adenine dinucleotide phosphate + 0.18056 L-phenylalanine + 0.21543 L-proline + Protein biosynthesis + 0.0078094 Pyridoxal 5-phosphate + 0.0078094 Riboflavin + RNA transcription + 0.2097 L-serine + 0.0078094 sulfate + 0.24665 L-threonine + 0.055157 L-tryptophan + 0.13425 L-tyrosine + 0.092476 Undecaprenyl diphosphate + 0.14027 UTP + 0.4116 L-valine + 0.0078094 Zinc => 0.092476 Peptidoglycan polymer (n-1 subunits) + 40 ADP + 0.0078094 apoprotein + Produced biomass + 40 proton + 39.9922 hydrogenphosphate + 0.6024 Diphosphate